Rhodosporidium toruloides-GEM_v1.3.0 (ranaabarghout/kinGEMs): Reactions with no subsystem (part 1 of 6)
Organism: Rhodotorula toruloides NP11
971 reactions and 253 genes.

1. ceramide-1 hydroxylase (24C) (r_0260), EC 1.-.-.-
   ceramide-1 (C24) + H+ + NADPH + oxygen -> ceramide-2' (C24) + H2O + NADP(+)  (endoplasmic reticulum)
   Genes: RHTO_04128
   Note: Included by getModelFromHomology

2. ceramide-1 hydroxylase (26C) (r_0262), EC 1.-.-.-
   ceramide-1 (C26) + H+ + NADPH + oxygen -> ceramide-2' (C26) + H2O + NADP(+)  (endoplasmic reticulum)
   Genes: RHTO_04128
   Note: Included by getModelFromHomology

3. ceramide-3 synthase (24C) (r_0267), EC 1.-.-.-
   ceramide-2 (C24) + H+ + NADPH + oxygen -> ceramide-3 (C24) + H2O + NADP(+)  (endoplasmic reticulum)
   Genes: RHTO_04128
   Note: Included by getModelFromHomology

4. ceramide-4 synthase (24C) (r_0269), EC 1.-.-.-
   ceramide-3 (C24) + H+ + NADPH + oxygen -> ceramide-4 (C24) + H2O + NADP(+)  (endoplasmic reticulum)
   Genes: RHTO_04128
   Note: Included by getModelFromHomology

5. ceramide-3 synthase (26C) (r_0268), EC 1.-.-.-
   ceramide-2 (C26) + H+ + NADPH + oxygen -> ceramide-3 (C26) + H2O + NADP(+)  (endoplasmic reticulum)
   Genes: RHTO_04128
   Note: Included by getModelFromHomology

6. ceramide-4 synthase (26C) (r_0270), EC 1.-.-.-
   ceramide-3 (C26) + H+ + NADPH + oxygen -> ceramide-4 (C26) + H2O + NADP(+)  (endoplasmic reticulum)
   Genes: RHTO_04128
   Note: Included by getModelFromHomology

7. ethyl acetate-hydrolyzing esterase (r_0369), EC 3.1.-.-
   ethyl acetate + H2O -> acetate + ethanol + H+  (cytoplasm)
   Genes: RHTO_02861
   Note: Identified from homology, manual curation

8. hydrogen peroxide reductase (thioredoxin) (r_0551), EC 1.11.1.15
   hydrogen peroxide + TRX1 -> 2 H2O + TRX1 disulphide  (mitochondrion)
   Genes: RHTO_06930 and RHTO_05321
   Note: Included by getModelFromHomology

9. NADH:ubiquinone oxidoreductase (r_0773), EC 1.6.5.9
   H+ + NADH + ubiquinone-6 -> NAD + ubiquinol-6  (mitochondrion)
   Genes: RHTO_00388
   Note: Included by getModelFromHomology

10. 5-formyltetrahydrofolate:10-formyltetrahydrofolate isomerase (r_1624)
   5-formyltetrahydrofolic acid + ATP + H2O -> 10-formyl-THF + ADP + H+ + phosphate  (cytoplasm)
   Genes: RHTO_04964
   Note: Included by getModelFromHomology

11. r_0725_reverse
   10-formyl-THF + H+ -> 5,10-methenyl-THF + H2O  (cytoplasm)
   Genes: RHTO_02988

12. r_0732_reverse
   5,10-methenyl-THF + NADPH -> 5,10-methylenetetrahydrofolate + NADP(+)  (cytoplasm)
   Genes: RHTO_02988

13. r_0502_reverse
   5,10-methylenetetrahydrofolate + H2O + L-glycine -> L-serine + THF  (cytoplasm)
   Genes: RHTO_04131

14. r_0912_reverse
   phosphoribosyl-formamido-carboxamide + THF -> 10-formyl-THF + AICAR  (cytoplasm)
   Genes: RHTO_04819

15. Benzil reductase ((S)-benzoin forming) IRC24 (EC 1.1.1.320) (Increased recombination centers protein 24) (r_4198)
   NADP(+) + (S)-benzoin -> H+ + NADPH + benzil  (cytoplasm)
   Genes: RHTO_00459
   Note: Included by getModelFromHomology

16. r_4198_reverse
   H+ + NADPH + benzil -> NADP(+) + (S)-benzoin  (cytoplasm)
   Genes: RHTO_00459

17. r_4158_reverse
   NADP(+) + 2 1,4-benzosemiquinone -> H+ + NADPH + 2 quinone  (cytoplasm)
   Genes: RHTO_01826

18. NADPH2:quinone oxidoreductase (r_4158), EC 1.6.5.5
   H+ + NADPH + 2 quinone -> NADP(+) + 2 1,4-benzosemiquinone  (cytoplasm)
   Genes: RHTO_01826
   Note: Included by getModelFromHomology

19. t_0882_reverse
   NADP(+) + xylitol -> L-xylulose + H+ + NADPH  (cytoplasm)
   Genes: RHTO_00373

20. t_0881_reverse
   L-xylulose + H+ + NADH -> L-arabinitol + NAD  (cytoplasm)
   Genes: RHTO_01629

21. 2-enoyl-CoA hydratase (3-hydroxyhexadecanoyl-CoA) (r_2251), EC 1.1.1.n12, 4.2.1.119
   H2O + hexadec-2-enoyl-CoA -> (S)-3-hydroxypalmitoyl-CoA  (peroxisome)
   Genes: RHTO_06581
   Note: Included by getModelFromHomology

22. 2-enoyl-CoA hydratase (3-hydroxyhexacosanoyl-CoA) (r_2253), EC 1.1.1.n12, 4.2.1.119
   H2O + trans-hexacos-2-enoyl-CoA -> (S)-3-hydroxyhexacosanoyl-CoA  (peroxisome)
   Genes: RHTO_06581
   Note: Included by getModelFromHomology

23. 3-hydroxyacyl-CoA dehydrogenase (3-oxohexacosanoyl-CoA) (r_2270), EC 1.1.1.n12, 4.2.1.119
   (S)-3-hydroxyhexacosanoyl-CoA + NAD -> 3-oxohexacosanoyl-CoA + H+ + NADH  (peroxisome)
   Genes: RHTO_06581
   Note: Included by getModelFromHomology

24. 2-enoyl-CoA hydratase (3-hydroxyhexanoyl-CoA) (r_2255), EC 1.1.1.n12, 4.2.1.119
   H2O + trans-hex-2-enoyl-CoA -> (R)-3-hydroxyhexanoyl-CoA  (peroxisome)
   Genes: RHTO_06581
   Note: Included by getModelFromHomology

25. 3-hydroxyacyl-CoA dehydrogenase (3-oxohexanoyl-CoA) (r_2272), EC 1.1.1.n12, 4.2.1.119
   NAD + (R)-3-hydroxyhexanoyl-CoA -> H+ + NADH + 3-oxohexanoyl-CoA  (peroxisome)
   Genes: RHTO_06581
   Note: Included by getModelFromHomology

26. 2-enoyl-CoA hydratase (3-hydroxyicosanoyl-CoA) (r_2257), EC 1.1.1.n12, 4.2.1.119
   H2O + trans-icos-2-enoyl-CoA -> (R)-3-hydroxyicosanoyl-CoA  (peroxisome)
   Genes: RHTO_06581
   Note: Included by getModelFromHomology

27. 3-hydroxyacyl-CoA dehydrogenase (3-oxoicosanoyl-CoA) (r_2274), EC 1.1.1.n12, 4.2.1.119
   NAD + (R)-3-hydroxyicosanoyl-CoA -> H+ + NADH + 3-oxoicosanoyl-CoA  (peroxisome)
   Genes: RHTO_06581
   Note: Included by getModelFromHomology

28. 2-enoyl-CoA hydratase (3-hydroxy-cis-hexadec-9-enoyl-CoA) (r_2260), EC 1.1.1.n12, 4.2.1.119
   H2O + trans-2,cis-9-hexadecadienoyl-CoA -> (R)-3-hydroxy-cis-hexadec-9-enoyl-CoA  (peroxisome)
   Genes: RHTO_06581
   Note: Included by getModelFromHomology

29. 3-hydroxyacyl-CoA dehydrogenase (3-oxo-cis-hexadec-9-enoyl-CoA) (r_2277), EC 1.1.1.n12, 4.2.1.119
   NAD + (R)-3-hydroxy-cis-hexadec-9-enoyl-CoA -> H+ + NADH + 3-oxo-cis-hexadec-9-enoyl-CoA  (peroxisome)
   Genes: RHTO_06581
   Note: Included by getModelFromHomology

30. 2-enoyl-CoA hydratase (3-hydroxy-cis-tetradec-7-enoyl-CoA) (r_2261), EC 1.1.1.n12, 4.2.1.119
   H2O + trans-2,cis-7-tetradecadienoyl-CoA -> (R)-3-hydroxy-cis-tetradec-7-enoyl-CoA  (peroxisome)
   Genes: RHTO_06581
   Note: Included by getModelFromHomology

31. 3-hydroxyacyl-CoA dehydrogenase (3-oxo-cis-tetradec-7-enoyl-CoA) (r_2278), EC 1.1.1.n12, 4.2.1.119
   NAD + (R)-3-hydroxy-cis-tetradec-7-enoyl-CoA -> H+ + NADH + 3-oxo-cis-tetradec-7-enoyl-CoA  (peroxisome)
   Genes: RHTO_06581
   Note: Included by getModelFromHomology

32. 2-enoyl-CoA hydratase (3-hydroxy-cis-dodec-5-enoyl-CoA) (r_2262), EC 1.1.1.n12, 4.2.1.119
   H2O + trans-2,cis-5-dodecadienoyl-CoA -> (R)-3-hydroxy-cis-dodec-5-enoyl-CoA  (peroxisome)
   Genes: RHTO_06581
   Note: Included by getModelFromHomology

33. 3-hydroxyacyl-CoA dehydrogenase (3-oxo-cis-dodec-5-enoyl-CoA) (r_2279), EC 1.1.1.n12, 4.2.1.119
   NAD + (R)-3-hydroxy-cis-dodec-5-enoyl-CoA -> H+ + NADH + 3-oxo-cis-dodec-5-enoyl-CoA  (peroxisome)
   Genes: RHTO_06581
   Note: Included by getModelFromHomology

34. 2-enoyl-CoA hydratase (3-hydroxy-cis-octadec-9-enoyl-CoA) (r_2263), EC 1.1.1.n12, 4.2.1.119
   H2O + trans-2,cis-9-octadecadienoyl-CoA -> (R)-3-hydroxy-cis-octadec-9-enoyl-CoA  (peroxisome)
   Genes: RHTO_06581
   Note: Included by getModelFromHomology

35. 3-hydroxyacyl-CoA dehydrogenase (3-oxo-cis-octadec-9-enoyl-CoA) (r_2280), EC 1.1.1.n12, 4.2.1.119
   NAD + (R)-3-hydroxy-cis-octadec-9-enoyl-CoA -> H+ + NADH + 3-oxo-cis-octadec-9-enoyl-CoA  (peroxisome)
   Genes: RHTO_06581
   Note: Included by getModelFromHomology

36. 2-enoyl-CoA hydratase (3-hydroxy-cis-hexadec-7-enoyl-CoA) (r_2264), EC 1.1.1.n12, 4.2.1.119
   H2O + trans-2,cis-7-hexadecadienoyl-CoA -> (R)-3-hydroxy-cis-hexadec-7-enoyl-CoA  (peroxisome)
   Genes: RHTO_06581
   Note: Included by getModelFromHomology

37. 3-hydroxyacyl-CoA dehydrogenase (3-oxo-cis-hexadec-7-enoyl-CoA) (r_2281), EC 1.1.1.n12, 4.2.1.119
   NAD + (R)-3-hydroxy-cis-hexadec-7-enoyl-CoA -> H+ + NADH + 3-oxo-cis-hexadec-7-enoyl-CoA  (peroxisome)
   Genes: RHTO_06581
   Note: Included by getModelFromHomology

38. 2-enoyl-CoA hydratase (3-hydroxy-cis-tetradec-5-enoyl-CoA) (r_2265), EC 1.1.1.n12, 4.2.1.119
   H2O + trans-2,cis-5-tetradecadienoyl-CoA -> (R)-3-hydroxy-cis-tetradec-5-enoyl-CoA  (peroxisome)
   Genes: RHTO_06581
   Note: Included by getModelFromHomology

39. 3-hydroxyacyl-CoA dehydrogenase (3-oxo-cis-tetradec-5-enoyl-CoA) (r_2282), EC 1.1.1.n12, 4.2.1.119
   NAD + (R)-3-hydroxy-cis-tetradec-5-enoyl-CoA -> H+ + NADH + 3-oxo-cis-tetradec-5-enoyl-CoA  (peroxisome)
   Genes: RHTO_06581
   Note: Included by getModelFromHomology

40. 3-hydroxyacyl-CoA dehydrogenase (3-oxooctadecanoyl-CoA) (r_2269), EC 1.1.1.n12, 4.2.1.119
   3-hydroxyoctadecanoyl-CoA + NAD -> 3-oxooctadecanoyl-CoA + H+ + NADH  (peroxisome)
   Genes: RHTO_06581
   Note: Included by getModelFromHomology

41. 3-hydroxyacyl-CoA dehydrogenase (3-oxobutanoyl-CoA) (r_2271), EC 1.1.1.n12, 4.2.1.119
   NAD + (R)-3-hydroxybutanoyl-CoA -> H+ + NADH + acetoacetyl-CoA  (peroxisome)
   Genes: RHTO_06581
   Note: Included by getModelFromHomology

42. 3-hydroxyacyl-CoA dehydrogenase (3-oxodocosanoyl-CoA) (r_2275), EC 1.1.1.n12, 4.2.1.119
   NAD + (R)-3-hydroxydocosanoyl-CoA -> H+ + NADH + 3-oxodocosanoyl-CoA  (peroxisome)
   Genes: RHTO_06581
   Note: Included by getModelFromHomology

43. 3-hydroxyacyl-CoA dehydrogenase (3-oxotetracosanoyl-CoA) (r_2276), EC 1.1.1.n12, 4.2.1.119
   NAD + (R)-3-hydroxytetracosanoyl-CoA -> H+ + NADH + 3-oxotetracosanoyl-CoA  (peroxisome)
   Genes: RHTO_06581
   Note: Included by getModelFromHomology

44. glycerol-3-phosphate acyltransferase (16:0), lipid particle (r_2316)
   glycerol 3-phosphate + palmitoyl-CoA -> CoA + 1-acyl-sn-glycerol 3-phosphate (16:0)  (lipid particle)
   Genes: RHTO_04314

45. 1-acyl-sn-glycerol-3-phosphate acyltransferase (1-16:0, 2-18:1), lipid particle (r_2340)
   oleoyl-CoA + 1-acyl-sn-glycerol 3-phosphate (16:0) -> CoA + phosphatidate (1-16:0, 2-18:1)  (lipid particle)
   Genes: RHTO_05332 or RHTO_06718

46. 1-acyl-sn-glycerol-3-phosphate acyltransferase (1-16:0, 2-18:2), lipid particle (t_0090)
   linoleoyl-CoA + 1-acyl-sn-glycerol 3-phosphate (16:0) -> phosphatidate (1-16:0, 2-18:2) + CoA  (lipid particle)
   Genes: RHTO_05332 or RHTO_06718

47. 1-acyl-sn-glycerol-3-phosphate acyltransferase (1-16:0, 2-18:3), lipid particle (t_0091)
   linolenoyl-CoA + 1-acyl-sn-glycerol 3-phosphate (16:0) -> phosphatidate (1-16:0, 2-18:3) + CoA  (lipid particle)
   Genes: RHTO_05332 or RHTO_06718

48. glycerol-3-phosphate acyltransferase (18:0), lipid particle (r_2318)
   glycerol 3-phosphate + stearoyl-CoA -> CoA + 1-acyl-sn-glycerol 3-phosphate (18:0)  (lipid particle)
   Genes: RHTO_04314

49. 1-acyl-sn-glycerol-3-phosphate acyltransferase (1-18:0, 2-18:1), lipid particle (r_2342)
   oleoyl-CoA + 1-acyl-sn-glycerol 3-phosphate (18:0) -> CoA + phosphatidate (1-18:0, 2-18:1)  (lipid particle)
   Genes: RHTO_05332 or RHTO_06718

50. 1-acyl-sn-glycerol-3-phosphate acyltransferase (1-18:0, 2-18:2), lipid particle (t_0093)
   linoleoyl-CoA + 1-acyl-sn-glycerol 3-phosphate (18:0) -> phosphatidate (1-18:0, 2-18:2) + CoA  (lipid particle)
   Genes: RHTO_05332 or RHTO_06718

51. 1-acyl-sn-glycerol-3-phosphate acyltransferase (1-18:0, 2-18:3), lipid particle (t_0094)
   linolenoyl-CoA + 1-acyl-sn-glycerol 3-phosphate (18:0) -> phosphatidate (1-18:0, 2-18:3) + CoA  (lipid particle)
   Genes: RHTO_05332 or RHTO_06718

52. dihydroxyacetone phosphate acyltransferase (16:0), lipid particle (r_2320)
   dihydroxyacetone phosphate + palmitoyl-CoA -> CoA + acylglycerone phosphate (16:0)  (lipid particle)
   Genes: RHTO_04314

53. acyl dhap reductase (16:0), lipid particle (r_2328)
   H+ + acylglycerone phosphate (16:0) + NADPH -> 1-acyl-sn-glycerol 3-phosphate (16:0) + NADP(+)  (lipid particle)
   Genes: RHTO_03193

54. dihydroxyacetone phosphate acyltransferase (18:0), lipid particle (r_2322)
   dihydroxyacetone phosphate + stearoyl-CoA -> CoA + acylglycerone phosphate (18:0)  (lipid particle)
   Genes: RHTO_04314

55. acyl dhap reductase (18:0), lipid particle (r_2330)
   H+ + acylglycerone phosphate (18:0) + NADPH -> 1-acyl-sn-glycerol 3-phosphate (18:0) + NADP(+)  (lipid particle)
   Genes: RHTO_03193

56. PS decarboxylase (1-16:0, 2-18:1), mitochondrial membrane (r_2468)
   H+ + phosphatidyl-L-serine (1-16:0, 2-18:1) -> CO2 + phosphatidylethanolamine (1-16:0, 2-18:1)  (mitochondrial membrane)
   Genes: RHTO_07994

57. PS decarboxylase (1-18:0, 2-18:1), mitochondrial membrane (r_2470)
   H+ + phosphatidyl-L-serine (1-18:0, 2-18:1) -> CO2 + phosphatidylethanolamine (1-18:0, 2-18:1)  (mitochondrial membrane)
   Genes: RHTO_07994

58. PS decarboxylase (1-16:0, 2-18:1), vacuolar membrane (r_2484)
   H+ + phosphatidyl-L-serine (1-16:0, 2-18:1) -> CO2 + phosphatidylethanolamine (1-16:0, 2-18:1)  (vacuolar membrane)
   Genes: RHTO_01587

59. PS decarboxylase (1-18:0, 2-18:1), vacuolar membrane (r_2486)
   H+ + phosphatidyl-L-serine (1-18:0, 2-18:1) -> CO2 + phosphatidylethanolamine (1-18:0, 2-18:1)  (vacuolar membrane)
   Genes: RHTO_01587

60. lysoPC acyltransferase (1-18:0, 2-18:1), mitochondrial membrane (r_2817)
   1-acylglycerophosphocholine (18:0) + oleoyl-CoA -> phosphatidylcholine (1-18:0, 2-18:1) + CoA  (mitochondrial membrane)

61. phosphatidylinositol 4-kinase (1-16:0, 2-18:1), vacuolar membrane (r_2832)
   ATP + 1-phosphatidyl-1D-myo-inositol (1-16:0, 2-18:1) -> H+ + ADP + 1-phosphatidyl-1D-myo-inositol 4-phosphate (1-16:0, 2-18:1)  (vacuolar membrane)
   Genes: RHTO_02338

62. phosphatidylinositol 4-kinase (1-18:0, 2-18:1), vacuolar membrane (r_2834)
   ATP + 1-phosphatidyl-1D-myo-inositol (1-18:0, 2-18:1) -> H+ + ADP + 1-phosphatidyl-1D-myo-inositol 4-phosphate (1-18:0, 2-18:1)  (vacuolar membrane)
   Genes: RHTO_02338

63. phosphatidylinositol 4-kinase (1-16:0, 2-18:1), nucleus (r_2848)
   ATP + 1-phosphatidyl-1D-myo-inositol (1-16:0, 2-18:1) -> ADP + H+ + 1-phosphatidyl-1D-myo-inositol 4-phosphate (1-16:0, 2-18:1)  (nucleus)
   Genes: RHTO_03971

64. PI 4-P 5-kinase (1-16:0, 2-18:1), nucleus (r_2864)
   ATP + 1-phosphatidyl-1D-myo-inositol 4-phosphate (1-16:0, 2-18:1) -> ADP + H+ + 1-phosphatidyl-1D-myo-inositol 4,5-bisphosphate (1-16:0, 2-18:1)  (nucleus)
   Genes: RHTO_00646

65. PI 4,5-P2 phospholipase C (1-16:0, 2-18:1), nucleus (r_3094)
   H2O + 1-phosphatidyl-1D-myo-inositol 4,5-bisphosphate (1-16:0, 2-18:1) -> 1D-myo-inositol 1,4,5-trisphosphate + H+ + diglyceride (1-16:0, 2-18:1)  (nucleus)
   Genes: RHTO_03876

66. phosphatidylinositol 4-kinase (1-18:0, 2-18:1), nucleus (r_2850)
   ATP + 1-phosphatidyl-1D-myo-inositol (1-18:0, 2-18:1) -> ADP + H+ + 1-phosphatidyl-1D-myo-inositol 4-phosphate (1-18:0, 2-18:1)  (nucleus)
   Genes: RHTO_03971

67. PI 4-P 5-kinase (1-18:0, 2-18:1), nucleus (r_2866)
   ATP + 1-phosphatidyl-1D-myo-inositol 4-phosphate (1-18:0, 2-18:1) -> ADP + H+ + 1-phosphatidyl-1D-myo-inositol 4,5-bisphosphate (1-18:0, 2-18:1)  (nucleus)
   Genes: RHTO_00646

68. PI 4,5-P2 phospholipase C (1-18:0, 2-18:1), nucleus (r_3096)
   H2O + 1-phosphatidyl-1D-myo-inositol 4,5-bisphosphate (1-18:0, 2-18:1) -> 1D-myo-inositol 1,4,5-trisphosphate + H+ + diglyceride (1-18:0, 2-18:1)  (nucleus)
   Genes: RHTO_03876

69. phosphatidylinositol 3-kinase (1-16:0, 2-18:1), vacuolar membrane (r_2856)
   ATP + 1-phosphatidyl-1D-myo-inositol (1-16:0, 2-18:1) -> H+ + ADP + 1-phosphatidyl-1D-myo-inositol 3-phosphate (1-16:0, 2-18:1)  (vacuolar membrane)
   Genes: RHTO_00351 and RHTO_02082

70. PI 3-P 5-kinase (1-16:0, 2-18:1), vacuolar membrane (r_2880)
   ATP + 1-phosphatidyl-1D-myo-inositol 3-phosphate (1-16:0, 2-18:1) -> H+ + ADP + 1-phosphatidyl-1D-myo-inositol 3,5-bisphosphate (1-16:0, 2-18:1)  (vacuolar membrane)
   Genes: RHTO_03528

71. PI 3,5-P2 phosphatase (1-16:0, 2-18:1), vacuolar membrane (r_3220)
   H2O + 1-phosphatidyl-1D-myo-inositol 3,5-bisphosphate (1-16:0, 2-18:1) -> phosphate + 1-phosphatidyl-1D-myo-inositol 3-phosphate (1-16:0, 2-18:1)  (vacuolar membrane)
   Genes: RHTO_02964

72. phosphatidylinositol 3-kinase (1-18:0, 2-18:1), vacuolar membrane (r_2858)
   ATP + 1-phosphatidyl-1D-myo-inositol (1-18:0, 2-18:1) -> H+ + ADP + 1-phosphatidyl-1D-myo-inositol 3-phosphate (1-18:0, 2-18:1)  (vacuolar membrane)
   Genes: RHTO_00351 and RHTO_02082

73. PI 3-P 5-kinase (1-18:0, 2-18:1), vacuolar membrane (r_2882)
   ATP + 1-phosphatidyl-1D-myo-inositol 3-phosphate (1-18:0, 2-18:1) -> H+ + ADP + 1-phosphatidyl-1D-myo-inositol 3,5-bisphosphate (1-18:0, 2-18:1)  (vacuolar membrane)
   Genes: RHTO_03528

74. PI 3,5-P2 phosphatase (1-18:0, 2-18:1), vacuolar membrane (r_3222)
   H2O + 1-phosphatidyl-1D-myo-inositol 3,5-bisphosphate (1-18:0, 2-18:1) -> phosphate + 1-phosphatidyl-1D-myo-inositol 3-phosphate (1-18:0, 2-18:1)  (vacuolar membrane)
   Genes: RHTO_02964

75. PC phospholipase B (1-16:0, 2-18:1), cell envelope (r_3038)
   H2O + phosphatidylcholine (1-16:0, 2-18:1) -> H+ + 1-acylglycerophosphocholine (16:0) + oleate  (cell envelope)
   Genes: RHTO_04785

76. LPC phospholipase B (16:0), cell envelope (r_3042)
   H2O + 1-acylglycerophosphocholine (16:0) -> H+ + sn-glycero-3-phosphocholine + palmitate  (cell envelope)
   Genes: RHTO_04785

77. PC phospholipase B (1-18:0, 2-18:1), cell envelope (r_3040)
   H2O + phosphatidylcholine (1-18:0, 2-18:1) -> H+ + 1-acylglycerophosphocholine (18:0) + oleate  (cell envelope)
   Genes: RHTO_04785

78. LPC phospholipase B (18:0), cell envelope (r_3044)
   H2O + 1-acylglycerophosphocholine (18:0) -> H+ + sn-glycero-3-phosphocholine + stearate  (cell envelope)
   Genes: RHTO_04785

79. PE phospholipase B (1-16:0, 2-18:1), cell envelope (r_3050)
   H2O + phosphatidylethanolamine (1-16:0, 2-18:1) -> H+ + oleate + 1-acylglycerophosphoethanolamine (16:0)  (cell envelope)
   Genes: RHTO_04785

80. LPE phospholipase B (16:0), cell envelope (r_3054)
   H2O + 1-acylglycerophosphoethanolamine (16:0) -> H+ + palmitate + sn-glycero-3-phosphoethanolamine  (cell envelope)
   Genes: RHTO_04785

81. PE phospholipase B (1-18:0, 2-18:1), cell envelope (r_3052)
   H2O + phosphatidylethanolamine (1-18:0, 2-18:1) -> H+ + oleate + 1-acylglycerophosphoethanolamine (18:0)  (cell envelope)
   Genes: RHTO_04785

82. LPE phospholipase B (18:0), cell envelope (r_3056)
   H2O + 1-acylglycerophosphoethanolamine (18:0) -> H+ + stearate + sn-glycero-3-phosphoethanolamine  (cell envelope)
   Genes: RHTO_04785

83. PS phospholipase B (1-16:0, 2-18:1), cell envelope (r_3062)
   H2O + phosphatidyl-L-serine (1-16:0, 2-18:1) -> H+ + oleate + 1-acylglycerophosphoserine (16:0)  (cell envelope)
   Genes: RHTO_04785

84. LPS phospholipase B (16:0), cell envelope (r_3066)
   H2O + 1-acylglycerophosphoserine (16:0) -> H+ + palmitate + sn-glycero-3-phosphoserine  (cell envelope)
   Genes: RHTO_04785

85. PS phospholipase B (1-18:0, 2-18:1), cell envelope (r_3064)
   H2O + phosphatidyl-L-serine (1-18:0, 2-18:1) -> H+ + oleate + 1-acylglycerophosphoserine (18:0)  (cell envelope)
   Genes: RHTO_04785

86. LPS phospholipase B (18:0), cell envelope (r_3068)
   H2O + 1-acylglycerophosphoserine (18:0) -> H+ + stearate + sn-glycero-3-phosphoserine  (cell envelope)
   Genes: RHTO_04785

87. PC phospholipase D (1-16:0, 2-18:1), cell envelope (r_3108)
   H2O + phosphatidylcholine (1-16:0, 2-18:1) -> choline + H+ + phosphatidate (1-16:0, 2-18:1)  (cell envelope)
   Genes: RHTO_05769

88. PC phospholipase D (1-18:0, 2-18:1), cell envelope (r_3110)
   H2O + phosphatidylcholine (1-18:0, 2-18:1) -> choline + H+ + phosphatidate (1-18:0, 2-18:1)  (cell envelope)
   Genes: RHTO_05769

89. PI 3-P phosphatase (1-16:0, 2-18:1), Golgi membrane (r_3140)
   H2O + 1-phosphatidyl-1D-myo-inositol 3-phosphate (1-16:0, 2-18:1) -> phosphate + 1-phosphatidyl-1D-myo-inositol (1-16:0, 2-18:1)  (Golgi membrane)
   Genes: RHTO_02964

90. phosphatidylinositol 4-kinase (1-16:0, 2-18:1), Golgi membrane (r_2840)
   ATP + 1-phosphatidyl-1D-myo-inositol (1-16:0, 2-18:1) -> H+ + ADP + 1-phosphatidyl-1D-myo-inositol 4-phosphate (1-16:0, 2-18:1)  (Golgi membrane)
   Genes: RHTO_04987 and RHTO_03971

91. PI 4-P phosphatase (1-16:0, 2-18:1), Golgi membrane (r_3172)
   H2O + 1-phosphatidyl-1D-myo-inositol 4-phosphate (1-16:0, 2-18:1) -> phosphate + 1-phosphatidyl-1D-myo-inositol (1-16:0, 2-18:1)  (Golgi membrane)
   Genes: RHTO_06596

92. PI 3-P phosphatase (1-18:0, 2-18:1), Golgi membrane (r_3142)
   H2O + 1-phosphatidyl-1D-myo-inositol 3-phosphate (1-18:0, 2-18:1) -> phosphate + 1-phosphatidyl-1D-myo-inositol (1-18:0, 2-18:1)  (Golgi membrane)
   Genes: RHTO_02964

93. phosphatidylinositol 4-kinase (1-18:0, 2-18:1), Golgi membrane (r_2842)
   ATP + 1-phosphatidyl-1D-myo-inositol (1-18:0, 2-18:1) -> H+ + ADP + 1-phosphatidyl-1D-myo-inositol 4-phosphate (1-18:0, 2-18:1)  (Golgi membrane)
   Genes: RHTO_04987 and RHTO_03971

94. PI 4-P phosphatase (1-18:0, 2-18:1), Golgi membrane (r_3174)
   H2O + 1-phosphatidyl-1D-myo-inositol 4-phosphate (1-18:0, 2-18:1) -> phosphate + 1-phosphatidyl-1D-myo-inositol (1-18:0, 2-18:1)  (Golgi membrane)
   Genes: RHTO_06596

95. PI 3,5-P2 phosphatase (1-16:0, 2-18:1), cell envelope (r_3180)
   H2O + 1-phosphatidyl-1D-myo-inositol 3,5-bisphosphate (1-16:0, 2-18:1) -> phosphate + 1-phosphatidyl-1D-myo-inositol 3-phosphate (1-16:0, 2-18:1)  (cell envelope)
   Genes: RHTO_02964

96. PI 3-P phosphatase (1-16:0, 2-18:1), cell envelope (r_3116)
   H2O + 1-phosphatidyl-1D-myo-inositol 3-phosphate (1-16:0, 2-18:1) -> 1-phosphatidyl-1D-myo-inositol (1-16:0, 2-18:1) + phosphate  (cell envelope)
   Genes: RHTO_02964

97. phosphatidylinositol 4-kinase (1-16:0, 2-18:1), cell envelope (r_2824)
   ATP + 1-phosphatidyl-1D-myo-inositol (1-16:0, 2-18:1) -> H+ + ADP + 1-phosphatidyl-1D-myo-inositol 4-phosphate (1-16:0, 2-18:1)  (cell envelope)
   Genes: RHTO_02338 or RHTO_02780 or RHTO_03971

98. PI 4-P 5-kinase (1-16:0, 2-18:1), cell envelope (r_2872)
   ATP + 1-phosphatidyl-1D-myo-inositol 4-phosphate (1-16:0, 2-18:1) -> H+ + ADP + 1-phosphatidyl-1D-myo-inositol 4,5-bisphosphate (1-16:0, 2-18:1)  (cell envelope)
   Genes: RHTO_00646

99. PI 4,5-P2 phosphatase (1-16:0, 2-18:1), cell envelope (r_3196)
   1-phosphatidyl-1D-myo-inositol 4,5-bisphosphate (1-16:0, 2-18:1) + H2O -> 1-phosphatidyl-1D-myo-inositol 4-phosphate (1-16:0, 2-18:1) + phosphate  (cell envelope)
   Genes: RHTO_02964

100. PI 4-P phosphatase (1-16:0, 2-18:1), cell envelope (r_3148)
   1-phosphatidyl-1D-myo-inositol 4-phosphate (1-16:0, 2-18:1) + H2O -> 1-phosphatidyl-1D-myo-inositol (1-16:0, 2-18:1) + phosphate  (cell envelope)
   Genes: RHTO_02964

101. PI phospholipase B (1-16:0, 2-18:1), cell envelope (r_3074)
   1-phosphatidyl-1D-myo-inositol (1-16:0, 2-18:1) + H2O -> H+ + oleate + 1-acylglycerophosphoinositol (16:0)  (cell envelope)
   Genes: RHTO_04785

102. LPI phospholipase B (16:0), cell envelope (r_3078)
   H2O + 1-acylglycerophosphoinositol (16:0) -> sn-glycero-3-phosphoinositol + H+ + palmitate  (cell envelope)
   Genes: RHTO_04785

103. PI 3,5-P2 phosphatase (1-18:0, 2-18:1), cell envelope (r_3182)
   H2O + 1-phosphatidyl-1D-myo-inositol 3,5-bisphosphate (1-18:0, 2-18:1) -> phosphate + 1-phosphatidyl-1D-myo-inositol 3-phosphate (1-18:0, 2-18:1)  (cell envelope)
   Genes: RHTO_02964

104. PI 3-P phosphatase (1-18:0, 2-18:1), cell envelope (r_3118)
   H2O + 1-phosphatidyl-1D-myo-inositol 3-phosphate (1-18:0, 2-18:1) -> 1-phosphatidyl-1D-myo-inositol (1-18:0, 2-18:1) + phosphate  (cell envelope)
   Genes: RHTO_02964

105. phosphatidylinositol 4-kinase (1-18:0, 2-18:1), cell envelope (r_2826)
   ATP + 1-phosphatidyl-1D-myo-inositol (1-18:0, 2-18:1) -> H+ + ADP + 1-phosphatidyl-1D-myo-inositol 4-phosphate (1-18:0, 2-18:1)  (cell envelope)
   Genes: RHTO_02338 or RHTO_02780 or RHTO_03971

106. PI 4-P 5-kinase (1-18:0, 2-18:1), cell envelope (r_2874)
   ATP + 1-phosphatidyl-1D-myo-inositol 4-phosphate (1-18:0, 2-18:1) -> H+ + ADP + 1-phosphatidyl-1D-myo-inositol 4,5-bisphosphate (1-18:0, 2-18:1)  (cell envelope)
   Genes: RHTO_00646

107. PI 4,5-P2 phosphatase (1-18:0, 2-18:1), cell envelope (r_3198)
   1-phosphatidyl-1D-myo-inositol 4,5-bisphosphate (1-18:0, 2-18:1) + H2O -> 1-phosphatidyl-1D-myo-inositol 4-phosphate (1-18:0, 2-18:1) + phosphate  (cell envelope)
   Genes: RHTO_02964

108. PI 4-P phosphatase (1-18:0, 2-18:1), cell envelope (r_3150)
   1-phosphatidyl-1D-myo-inositol 4-phosphate (1-18:0, 2-18:1) + H2O -> 1-phosphatidyl-1D-myo-inositol (1-18:0, 2-18:1) + phosphate  (cell envelope)
   Genes: RHTO_02964

109. PI phospholipase B (1-18:0, 2-18:1), cell envelope (r_3076)
   1-phosphatidyl-1D-myo-inositol (1-18:0, 2-18:1) + H2O -> H+ + oleate + 1-acylglycerophosphoinositol (18:0)  (cell envelope)
   Genes: RHTO_04785

110. LPI phospholipase B (18:0), cell envelope (r_3080)
   H2O + 1-acylglycerophosphoinositol (18:0) -> sn-glycero-3-phosphoinositol + H+ + stearate  (cell envelope)
   Genes: RHTO_04785

111. lysoPA phosphatase (16:0), vacuolar membrane (r_3244)
   H2O + 1-acyl-sn-glycerol 3-phosphate (16:0) -> phosphate + 1-monoglyceride (16:0)  (vacuolar membrane)
   Genes: RHTO_05653

112. lysoPA phosphatase (18:0), vacuolar membrane (r_3246)
   H2O + 1-acyl-sn-glycerol 3-phosphate (18:0) -> phosphate + 1-monoglyceride (18:0)  (vacuolar membrane)
   Genes: RHTO_05653

113. episteryl ester hydrolase (16:1), lipid particle (r_3254), EC 3.1.1.13
   H2O + episteryl palmitoleate -> H+ + palmitoleate + episterol  (lipid particle)
   Genes: RHTO_01062
   Note: Included by getModelFromHomology

114. episteryl ester hydrolase (18:1), lipid particle (r_3255), EC 3.1.1.13
   H2O + episteryl oleate -> H+ + oleate + episterol  (lipid particle)
   Genes: RHTO_01062
   Note: Included by getModelFromHomology

115. fecosteryl ester hydrolase (16:1), lipid particle (r_3256), EC 3.1.1.13
   H2O + fecosteryl palmitoleate -> fecosterol + H+ + palmitoleate  (lipid particle)
   Genes: RHTO_01062
   Note: Included by getModelFromHomology

116. fecosteryl ester hydrolase (18:1), lipid particle (r_3257), EC 3.1.1.13
   H2O + fecosteryl oleate -> fecosterol + H+ + oleate  (lipid particle)
   Genes: RHTO_01062
   Note: Included by getModelFromHomology

117. lanosteryl ester hydrolase (16:1), lipid particle (r_3258), EC 3.1.1.13
   H2O + lanosteryl palmitoleate -> H+ + palmitoleate + lanosterol  (lipid particle)
   Genes: RHTO_01062
   Note: Included by getModelFromHomology

118. zymosteryl ester hydrolase (16:1), lipid particle (r_3260), EC 3.1.1.13
   H2O + zymosteryl palmitoleate -> H+ + zymosterol + palmitoleate  (lipid particle)
   Genes: RHTO_01062
   Note: Included by getModelFromHomology

119. zymosteryl ester hydrolase (18:1), lipid particle (r_3261), EC 3.1.1.13
   H2O + zymosteryl oleate -> H+ + zymosterol + oleate  (lipid particle)
   Genes: RHTO_01062
   Note: Included by getModelFromHomology

120. zymosteryl ester hydrolase (16:1), cell envelope (r_3262), EC 3.1.1.13
   H2O + zymosteryl palmitoleate -> H+ + zymosterol + palmitoleate  (cell envelope)
   Genes: RHTO_01062
   Note: Included by getModelFromHomology

121. zymosteryl ester hydrolase (18:1), cell envelope (r_3263), EC 3.1.1.13
   H2O + zymosteryl oleate -> H+ + zymosterol + oleate  (cell envelope)
   Genes: RHTO_01062
   Note: Included by getModelFromHomology

122. Alpha-mannosidase (EC 3.2.1.24) (Alpha-D-mannoside mannohydrolase) (r_4246)
   H2O + alpha-D-mannoside -> alpha-D-mannopyranose + non glycosylated sugar acceptor  (vacuole)
   Genes: RHTO_00613
   Note: Included by getModelFromHomology

123. [lipoyl-carrier protein]-L-lysine:lipoate ligase (AMP-forming) (r_4258), EC 6.3.1.20
   ATP + (R)-Lipoate + Apoprotein -> AMP + diphosphate + Protein N6-(lipoyl)lysine  (cytoplasm)
   Genes: RHTO_07201
   Note: Included by getModelFromHomology

124. nucleoside-triphosphate diphosphohydrolase (r_4265), EC 3.6.1.9
   H2O + ribonucleoside 5'-triphosphate -> diphosphate + H+ + ribonucleoside 5'-phosphate  (cytoplasm)
   Genes: RHTO_07202
   Note: Included by getModelFromHomology

125. diphthine:ammonia ligase (AMP-forming) (r_4278), EC 6.3.1.14
   ammonium + ATP + Peptide diphthine -> AMP + diphosphate + H+ + Peptide diphthamide  (cytoplasm)
   Genes: RHTO_03687
   Note: Included by getModelFromHomology

126. Iron sulfur cluster assembly protein 2, mitochondrial (Iron sulfur cluster scaffold protein 2) (r_4325)
   S-sulfanyl-[L-cysteine desulfurase] + [disordered-form [Fe-S] cluster scaffold protein] -> S-sulfanyl-[cysteine desulfurase]-[disordered-form scaffold protein] complex  (mitochondrion)
   Genes: RHTO_06850
   Note: Included by getModelFromHomology

127. lysoPC acyltransferase (1-18:0, 2-18:2), mitochondrial membrane (t_0260)
   linoleoyl-CoA + 1-acylglycerophosphocholine (18:0) -> phosphatidylcholine (1-18:0, 2-18:2) + CoA  (mitochondrial membrane)

128. lysoPC acyltransferase (1-18:0, 2-18:3), mitochondrial membrane (t_0261)
   linolenoyl-CoA + 1-acylglycerophosphocholine (18:0) -> phosphatidylcholine (1-18:0, 2-18:3) + CoA  (mitochondrial membrane)

129. PC phospholipase B (1-16:0, 2-18:2), cell envelope (t_0337)
   phosphatidylcholine (1-16:0, 2-18:2) + H2O -> linoleate + H+ + 1-acylglycerophosphocholine (16:0)  (cell envelope)
   Genes: RHTO_04785

130. PC phospholipase B (1-16:0, 2-18:3), cell envelope (t_0338)
   phosphatidylcholine (1-16:0, 2-18:3) + H2O -> linolenate + H+ + 1-acylglycerophosphocholine (16:0)  (cell envelope)
   Genes: RHTO_04785

131. PC phospholipase B (1-18:0, 2-18:2), cell envelope (t_0340)
   phosphatidylcholine (1-18:0, 2-18:2) + H2O -> linoleate + H+ + 1-acylglycerophosphocholine (18:0)  (cell envelope)
   Genes: RHTO_04785

132. PC phospholipase B (1-18:0, 2-18:3), cell envelope (t_0341)
   phosphatidylcholine (1-18:0, 2-18:3) + H2O -> linolenate + H+ + 1-acylglycerophosphocholine (18:0)  (cell envelope)
   Genes: RHTO_04785

133. PC phospholipase D (1-16:0, 2-18:2), cell envelope (t_0343)
   phosphatidylcholine (1-16:0, 2-18:2) + H2O -> phosphatidate (1-16:0, 2-18:2) + choline + H+  (cell envelope)
   Genes: RHTO_04526 or RHTO_05769

134. PC phospholipase D (1-16:0, 2-18:3), cell envelope (t_0344)
   phosphatidylcholine (1-16:0, 2-18:3) + H2O -> phosphatidate (1-16:0, 2-18:3) + choline + H+  (cell envelope)
   Genes: RHTO_04526 or RHTO_05769

135. PC phospholipase D (1-18:0, 2-18:2), cell envelope (t_0346)
   phosphatidylcholine (1-18:0, 2-18:2) + H2O -> phosphatidate (1-18:0, 2-18:2) + choline + H+  (cell envelope)
   Genes: RHTO_04526 or RHTO_05769

136. PC phospholipase D (1-18:0, 2-18:3), cell envelope (t_0347)
   phosphatidylcholine (1-18:0, 2-18:3) + H2O -> phosphatidate (1-18:0, 2-18:3) + choline + H+  (cell envelope)
   Genes: RHTO_04526 or RHTO_05769

137. PE phospholipase B (1-16:0, 2-18:2), cell envelope (t_0379)
   phosphatidylethanolamine (1-16:0, 2-18:2) + H2O -> linoleate + H+ + 1-acylglycerophosphoethanolamine (16:0)  (cell envelope)
   Genes: RHTO_04785

138. PE phospholipase B (1-16:0, 2-18:3), cell envelope (t_0380)
   phosphatidylethanolamine (1-16:0, 2-18:3) + H2O -> linolenate + H+ + 1-acylglycerophosphoethanolamine (16:0)  (cell envelope)
   Genes: RHTO_04785

139. PE phospholipase B (1-18:0, 2-18:2), cell envelope (t_0382)
   phosphatidylethanolamine (1-18:0, 2-18:2) + H2O -> linoleate + H+ + 1-acylglycerophosphoethanolamine (18:0)  (cell envelope)
   Genes: RHTO_04785

140. PE phospholipase B (1-18:0, 2-18:3), cell envelope (t_0383)
   phosphatidylethanolamine (1-18:0, 2-18:3) + H2O -> linolenate + H+ + 1-acylglycerophosphoethanolamine (18:0)  (cell envelope)
   Genes: RHTO_04785

141. phosphatidylinositol 3-kinase (1-16:0, 2-18:2), vacuolar membrane (t_0403)
   1-phosphatidyl-1D-myo-inositol (1-16:0, 2-18:2) + ATP -> 1-phosphatidyl-1D-myo-inositol 3-phosphate (1-16:0, 2-18:2) + H+ + ADP  (vacuolar membrane)
   Genes: RHTO_00351 and RHTO_02082

142. PI 3-P 5-kinase (1-16:0, 2-18:2), vacuolar membrane (t_0457)
   1-phosphatidyl-1D-myo-inositol 3-phosphate (1-16:0, 2-18:2) + ATP -> 1-phosphatidyl-1D-myo-inositol 3,5-bisphosphate (1-16:0, 2-18:2) + H+ + ADP  (vacuolar membrane)
   Genes: RHTO_03528

143. PI 3,5-P2 phosphatase (1-16:0, 2-18:2), vacuolar membrane (t_0451)
   1-phosphatidyl-1D-myo-inositol 3,5-bisphosphate (1-16:0, 2-18:2) + H2O -> 1-phosphatidyl-1D-myo-inositol 3-phosphate (1-16:0, 2-18:2) + phosphate  (vacuolar membrane)
   Genes: RHTO_02964

144. phosphatidylinositol 3-kinase (1-16:0, 2-18:3), vacuolar membrane (t_0404)
   1-phosphatidyl-1D-myo-inositol (1-16:0, 2-18:3) + ATP -> 1-phosphatidyl-1D-myo-inositol 3-phosphate (1-16:0, 2-18:3) + H+ + ADP  (vacuolar membrane)
   Genes: RHTO_00351 and RHTO_02082

145. PI 3-P 5-kinase (1-16:0, 2-18:3), vacuolar membrane (t_0458)
   1-phosphatidyl-1D-myo-inositol 3-phosphate (1-16:0, 2-18:3) + ATP -> 1-phosphatidyl-1D-myo-inositol 3,5-bisphosphate (1-16:0, 2-18:3) + H+ + ADP  (vacuolar membrane)
   Genes: RHTO_03528

146. PI 3,5-P2 phosphatase (1-16:0, 2-18:3), vacuolar membrane (t_0452)
   1-phosphatidyl-1D-myo-inositol 3,5-bisphosphate (1-16:0, 2-18:3) + H2O -> 1-phosphatidyl-1D-myo-inositol 3-phosphate (1-16:0, 2-18:3) + phosphate  (vacuolar membrane)
   Genes: RHTO_02964

147. phosphatidylinositol 3-kinase (1-18:0, 2-18:2), vacuolar membrane (t_0406)
   1-phosphatidyl-1D-myo-inositol (1-18:0, 2-18:2) + ATP -> 1-phosphatidyl-1D-myo-inositol 3-phosphate (1-18:0, 2-18:2) + H+ + ADP  (vacuolar membrane)
   Genes: RHTO_00351 and RHTO_02082

148. PI 3-P 5-kinase (1-18:0, 2-18:2), vacuolar membrane (t_0460)
   1-phosphatidyl-1D-myo-inositol 3-phosphate (1-18:0, 2-18:2) + ATP -> 1-phosphatidyl-1D-myo-inositol 3,5-bisphosphate (1-18:0, 2-18:2) + H+ + ADP  (vacuolar membrane)
   Genes: RHTO_03528

149. PI 3,5-P2 phosphatase (1-18:0, 2-18:2), vacuolar membrane (t_0454)
   1-phosphatidyl-1D-myo-inositol 3,5-bisphosphate (1-18:0, 2-18:2) + H2O -> 1-phosphatidyl-1D-myo-inositol 3-phosphate (1-18:0, 2-18:2) + phosphate  (vacuolar membrane)
   Genes: RHTO_02964

150. phosphatidylinositol 3-kinase (1-18:0, 2-18:3), vacuolar membrane (t_0407)
   1-phosphatidyl-1D-myo-inositol (1-18:0, 2-18:3) + ATP -> 1-phosphatidyl-1D-myo-inositol 3-phosphate (1-18:0, 2-18:3) + H+ + ADP  (vacuolar membrane)
   Genes: RHTO_00351 and RHTO_02082